Cardiolipin Biosynthesis CL(i-13:0/a-17:0/i-13:0/i-14:0)[rac] (PW434174)

Organism: Mus musculus
Category: Metabolic
Propagated by homology from PW374156

Description
Cardiolipin (CL) is an important component of the inner mitochondrial membrane where it constitutes about 20% of the total lipid composition. It is essential for the optimal function of numerous enzymes that are involved in mitochondrial energy metabolism (Wikipedia). Cardiolipin biosynthesis occurs mainly in the mitochondria, but there also exists an alternative synthesis route for CDP-diacylglycerol that takes place in the endoplasmic reticulum. This second route may supplement this pathway. All membrane-localized enzymes are coloured dark green in the image. First, dihydroxyacetone phosphate (or glycerone phosphate) from glycolysis is used by the cytosolic enzyme glycerol-3-phosphate dehydrogenase [NAD(+)] to synthesize sn-glycerol 3-phosphate. Second, the mitochondrial outer membrane enzyme glycerol-3-phosphate acyltransferase esterifies an acyl-group to the sn-1 position of sn-glycerol 3-phosphate to form 1-acyl-sn-glycerol 3-phosphate (lysophosphatidic acid or LPA). Third, the enzyme 1-acyl-sn-glycerol-3-phosphate acyltransferase converts LPA into phosphatidic acid (PA or 1,2-diacyl-sn-glycerol 3-phosphate) by esterifying an acyl-group to the sn-2 position of the glycerol backbone. PA is then transferred to the inner mitochondrial membrane to continue cardiolipin synthesis. Fourth, magnesium-dependent phosphatidate cytidylyltransferase catalyzes the conversion of PA into CDP-diacylglycerol. Fifth, CDP-diacylglycerol--glycerol-3-phosphate 3-phosphatidyltransferase synthesizes phosphatidylglycerophosphate (PGP). Sixth, phosphatidylglycerophosphatase and protein-tyrosine phosphatase dephosphorylates PGP to form phosphatidylglycerol (PG). Last, cardiolipin synthase catalyzes the synthesis of cardiolipin by transferring a phosphatidyl group from a second CDP-diacylglycerol to PG. It requires a divalent metal cation cofactor.

Reactions among these elements
1. Dihydroxyacetone phosphate + NADH => Glycerol 3-phosphate + NAD; catalysed by Glycerol-3-phosphate dehydrogenase [NAD(+)], cytoplasmic (Gpd1)
2. Isotridecanoyl-CoA + Glycerol 3-phosphate => Coenzyme A + LysoPA(i-13:0/0:0); catalysed by Glycerol-3-phosphate acyltransferase
3. LysoPA(i-13:0/0:0) + Anteisoheptadecanoyl-CoA => PA(i-13:0/a-17:0) + Coenzyme A; catalysed by 1-Acyl-sn-glycerol-3-phosphate acyltransferase epsilon
4. Cytidine triphosphate + PA(i-13:0/a-17:0) => Pyrophosphate + CDP-DG(i-13:0/a-17:0); catalysed by Phosphatidate cytidylyltransferase 2
5. CDP-DG(i-13:0/a-17:0) + Glycerol 3-phosphate => PGP(i-13:0/a-17:0) + Cytidine monophosphate; catalysed by CDP-diacylglycerol--glycerol-3-phosphate 3-phosphatidyltransferase, mitochondrial

Proteins
Glycerol-3-phosphate dehydrogenase [NAD(+)], cytoplasmic (Gpd1, P13707); Glycerol-3-phosphate dehydrogenase [NAD(+)], cytoplasmic (Gpd1, Q5DTS5); 1-Acyl-sn-glycerol-3-phosphate acyltransferase epsilon (Agpat5, Q9D1E8); 1-acyl-sn-glycerol-3-phosphate acyltransferase epsilon (Agpat5, Q8CGN6); Phosphatidate cytidylyltransferase 2 (Cds2, Q99L43); Phosphatidate cytidylyltransferase 2 (Cds2, Q6NSU1); CDP-diacylglycerol--glycerol-3-phosphate 3-phosphatidyltransferase, mitochondrial (Pgs1, Q8BHF7); CDP-diacylglycerol--glycerol-3-phosphate 3-phosphatidyltransferase, mitochondrial (Pgs1, Q8R4R7); Phosphatidylglycerophosphatase and protein-tyrosine phosphatase 1 (Ptpmt1, Q66GT5); Phosphatidylglycerophosphatase and protein-tyrosine phosphatase 1 (Ptpmt1, Q9D622); Glycerol-3-phosphate acyltransferase; Cardiolipin synthase

Genes in the diagram
Gpam, Crls1

Metabolites
Anteisoheptadecanoyl-CoA; CDP-DG(i-13:0/a-17:0); CDP-DG(i-13:0/i-14:0); Coenzyme A; Cytidine monophosphate; Cytidine triphosphate; Dihydroxyacetone phosphate; Glycerol 3-phosphate; Hydrogen Ion; Isotridecanoyl-CoA; LysoPA(i-13:0/0:0); NAD; NADH; PA(i-13:0/a-17:0); PG(16:0/16:0); PGP(i-13:0/a-17:0); Phosphate; Pyrophosphate; Water